petroselinate biosynthesis in an organism or community that the file does not name
Subsystem of MAG1 (Sahak212/metabolic_models), a genome-scale metabolic model of an organism or community that the file does not name. It holds 19 reactions and 2 genes.

1. (3R)-3-Hydroxypalmitoyl-[acyl-carrier-protein]:NADP+ oxidoreductase, EC 1.1.1.100
   NADP + R-3-hydroxypalmitoyl-acyl-carrierprotein- <-> H+ + NADPH + 3-oxohexadecanoyl-acp  (cytosol)
   Genes: gnl_Prokka_MAG1_2_2258294_2257569
   KEGG R04543; MetaNetX MNXR94946

2. (3R)-3-Hydroxyhexanoyl-[acyl-carrier-protein]:NADP+ oxidoreductase, EC 1.1.1.100
   NADP + D-3-Hydroxyhexanoyl-[acp] <-> H+ + NADPH + 3-Oxohexanoyl-[acp]  (cytosol)
   Genes: gnl_Prokka_MAG1_2_2258294_2257569
   KEGG R04953; MetaNetX MNXR94952

3. (3R)-3-Hydroxybutanoyl-[acyl-carrier protein]:NADP+ oxidoreductase, EC 1.1.1.100
   NADP + (R)-3-Hydroxybutanoyl-[acyl-carrier protein] <-> H+ + NADPH + Acetoacetyl-ACP  (cytosol)
   Genes: gnl_Prokka_MAG1_2_2258294_2257569
   KEGG R04533; MetaNetX MNXR94951

4. (3R)-3-Hydroxydodecanoyl-[acyl-carrier-protein]:NADP+ oxidoreductase, EC 1.1.1.100
   NADP + D-3-Hydroxydodecanoyl-[acp] <-> H+ + NADPH + 3-oxododecanoyl-acp  (cytosol)
   Genes: gnl_Prokka_MAG1_2_2258294_2257569
   KEGG R04964; MetaNetX MNXR94942

5. (3R)-3-Hydroxyoctanoyl-[acyl-carrier-protein]:NADP+ oxidoreductase, EC 1.1.1.100
   NADP + (R)-3-Hydroxyoctanoyl-[acyl-carrier protein] <-> H+ + NADPH + 3-oxooctanoyl-acp  (cytosol)
   Genes: gnl_Prokka_MAG1_2_2258294_2257569
   KEGG R04536; MetaNetX MNXR94953

6. (3R)-3-Hydroxytetradecanoyl-[acyl-carrier-protein]:NADP+ oxidoreductase, EC 1.1.1.100
   NADP + HMA <-> H+ + NADPH + 3-oxotetradecanoyl-acp  (cytosol)
   Genes: gnl_Prokka_MAG1_2_2258294_2257569
   KEGG R04566; MetaNetX MNXR94944

7. Octanoyl-[acyl-carrier protein]:malonyl-[acyl-carrier-protein] C-acyltransferase (decarboxylating), EC 2.3.1.180
   H+ + Octanoyl-ACP + Malonyl-acyl-carrierprotein- -> CO2 + 3-oxodecanoyl-acp + ACP  (cytosol)
   Genes: gnl_Prokka_MAG1_2_892733_891693
   KEGG R04960; MetaNetX MNXR109251

8. (3R)-3-Hydroxydecanoyl-[acyl-carrier-protein]:NADP+ oxidoreductase, EC 1.1.1.100
   H+ + NADPH + 3-oxodecanoyl-acp -> NADP + (R)-3-Hydroxydecanoyl-[acyl-carrier protein]  (cytosol)
   Genes: gnl_Prokka_MAG1_2_2258294_2257569
   KEGG R04534; MetaNetX MNXR94941

9. Tetradecanoyl-[acyl-carrier protein]:malonyl-[acyl-carrier-protein] C-acyltransferase (decarboxylating), EC 2.3.1.180
   H+ + Malonyl-acyl-carrierprotein- + Myristoyl-ACP -> CO2 + 3-oxohexadecanoyl-acp + ACP  (cytosol)
   Genes: gnl_Prokka_MAG1_2_892733_891693
   KEGG R04968; MetaNetX MNXR109257

10. dodecanoyl-[acyl-carrier-protein]:malonyl-[acyl-carrier-protein] C-acyltransferase (decarboxylating), EC 2.3.1.180
   H+ + Malonyl-acyl-carrierprotein- + Dodecanoyl-ACP -> CO2 + 3-oxotetradecanoyl-acp + ACP  (cytosol)
   Genes: gnl_Prokka_MAG1_2_892733_891693
   KEGG R04726; MetaNetX MNXR109082

11. butyryl-[acyl-carrier protein]:malonyl-[acyl-carrier-protein] C-acyltransferase (decarboxylating), EC 2.3.1.180
   H+ + Malonyl-acyl-carrierprotein- + Butyryl-ACP -> CO2 + 3-Oxohexanoyl-[acp] + ACP  (cytosol)
   Genes: gnl_Prokka_MAG1_2_892733_891693
   KEGG R04952; MetaNetX MNXR109245

12. Acyl-[acyl-carrier-protein]:malonyl-[acyl-carrier-protein] C-acyltransferase (decarboxylating), EC 2.3.1.180
   H+ + Malonyl-acyl-carrierprotein- + Acetyl-ACP -> CO2 + Acetoacetyl-ACP + ACP  (cytosol)
   Genes: gnl_Prokka_MAG1_2_892733_891693
   KEGG R04355; MetaNetX MNXR100912

13. Decanoyl-[acyl-carrier protein]:malonyl-[acyl-carrier-protein] C-acyltransferase (decarboxylating), EC 2.3.1.180
   H+ + Malonyl-acyl-carrierprotein- + Decanoyl-ACP -> CO2 + 3-oxododecanoyl-acp + ACP  (cytosol)
   Genes: gnl_Prokka_MAG1_2_892733_891693
   KEGG R04963; MetaNetX MNXR109254

14. hexanoyl-[acyl-carrier protein]:malonyl-[acyl-carrier-protein] C-acyltransferase (decarboxylating), EC 2.3.1.180
   H+ + Malonyl-acyl-carrierprotein- + Hexanoyl-ACP -> CO2 + 3-oxooctanoyl-acp + ACP  (cytosol)
   Genes: gnl_Prokka_MAG1_2_892733_891693
   KEGG R04957; MetaNetX MNXR109248

15. 3-oxoacyl-[acyl-carrier-protein] reductase (n-C12:1), EC 1.1.1.100
   H+ + NADPH + 3-oxo-cis-dodec-5-enoyl-[acyl-carrier protein] <-> NADP + (R)-3-hydroxy-cis-dodec-5-enoyl-[acyl-carrier protein]  (cytosol)
   Genes: gnl_Prokka_MAG1_2_2258294_2257569

16. 3-oxoacyl-[acyl-carrier-protein] reductase (n-C14:1), EC 1.1.1.100
   H+ + NADPH + 3-oxo-cis-myristol-7-eoyl-[acyl-carrier protein] <-> NADP + (R)-3-hydroxy-cis-myristol-7-eoyl-[acyl-carrier protein]  (cytosol)
   Genes: gnl_Prokka_MAG1_2_2258294_2257569

17. 3-oxoacyl-[acyl-carrier-protein] reductase (n-C16:1), EC 1.1.1.100
   H+ + NADPH + 3-oxo-cis-palm-9-eoyl-[acyl-carrier protein] <-> NADP + (R)-3-hydroxy-cis-palm-9-eoyl-[acyl-carrier protein]  (cytosol)
   Genes: gnl_Prokka_MAG1_2_2258294_2257569

18. 3-oxoacyl-[acyl-carrier-protein] reductase (n-C18:0), EC 1.1.1.100
   H+ + NADPH + 3-Oxooctadecanoyl-[acyl-carrier protein] <-> NADP + R-3-Hydroxyoctadecanoyl-acyl-carrierprotein-  (cytosol)
   Genes: gnl_Prokka_MAG1_2_2258294_2257569

19. 3-oxoacyl-[acyl-carrier-protein] reductase (n-C18:1), EC 1.1.1.100
   H+ + NADPH + 3-oxo-cis-vacc-11-enoyl-[acyl-carrier protein] <-> NADP + (R)-3-hydroxy-cis-vacc-11-enoyl-[acyl-carrier protein]  (cytosol)
   Genes: gnl_Prokka_MAG1_2_2258294_2257569